One subsystem of 1262880.0 (lanl/friendlyNets), a genome-scale metabolic model of Eubacterium sp. CAG:156: 55 reactions and 34 genes.
The model file names no subsystems; reactions are grouped by the subsystem or pathway that their identifiers have in BiGG, VMH, KEGG or MetaCyc, so a group may be only a fragment of its pathway.

- XTP + H2O → XMP + PPi + 2 H+ in the cytosol. XTP pyrophosphohydrolase (EC 3.6.1.-, 3.6.1.19, 3.6.1.66), encoded by CDA29719.1.
- H2O + XMP → Xanthosine + Phosphate in the cytosol. Xanthosine 5'-phosphate phosphohydrolase (EC 3.1.3.5), encoded by CDA28070.1.
- Phosphate + Xanthosine ⇌ XAN + Ribose 1-phosphate in the cytosol. Xanthosine:orthophosphate ribosyltransferase (EC 2.4.2.-, 2.4.2.1), encoded by CDA28742.1.
- XAN + PRPP → PPi + H+ + XMP in the cytosol. XMP:pyrophosphate phosphoribosyltransferase (EC 2.4.2.22, 2.4.2.8), encoded by CDA29311.1.
- H2O + NAD + IMP ⇌ NADH + H+ + XMP in the cytosol. IMP:NAD+ oxidoreductase (EC 1.1.1.205), encoded by CDA28461.1.
- ATP + NH3 + XMP → PPi + AMP + 3 H+ + GMP in the cytosol. Xanthosine-5'-phosphate:ammonia ligase (AMP-forming) (EC 6.3.4.1, 6.3.5.2), no gene assigned.
- GMP + H2O → Guanosine + Phosphate in the cytosol. Guanosine 5'-monophosphate phosphohydrolase (EC 3.1.3.5), encoded by CDA28070.1.
- Phosphate + Guanosine ⇌ Guanine + Ribose 1-phosphate in the cytosol. guanosine:phosphate alpha-D-ribosyltransferase (EC 2.4.2.1, 2.4.2.15), encoded by CDA28742.1.
- PRPP + Guanine → PPi + H+ + GMP in the cytosol. GMP:diphosphate 5-phospho-alpha-D-ribosyltransferase (EC 2.4.2.22, 2.4.2.7, 2.4.2.8), encoded by CDA29555.1.
- ATP + H+ + GMP ⇌ ADP + GDP in the cytosol. ATP:GMP phosphotransferase (EC 2.7.4.8), encoded by CDA29703.1 or CDA29795.1.
- Phosphate + Deoxyguanosine ⇌ Guanine + deoxyribose-1-phosphate in the cytosol. Deoxyguanosine:orthophosphate ribosyltransferase (EC 2.4.2.1, 2.4.2.4), encoded by CDA28742.1.
- Deoxyadenosine + Phosphate ⇌ Adenine + deoxyribose-1-phosphate in the cytosol. Deoxyadenosine:orthophosphate ribosyltransferase (EC 2.4.2.1), encoded by CDA28742.1.
- PRPP + Adenine → PPi + AMP + H+ in the cytosol. AMP:diphosphate phospho-D-ribosyltransferase (EC 2.4.2.7, 2.4.2.8), encoded by CDA28780.1.
- Adenosine + Phosphate ⇌ Adenine + Ribose 1-phosphate in the cytosol. Adenosine:phosphate alpha-D-ribosyltransferase (EC 2.4.2.1), encoded by CDA28742.1.
- Phosphate + Inosine ⇌ Ribose 1-phosphate + HYXN in the cytosol. inosine:phosphate alpha-D-ribosyltransferase (EC 2.4.2.1, 2.4.2.15), encoded by CDA28742.1.
- PRPP + HYXN → IMP + PPi + H+ in the cytosol. IMP:diphosphate phospho-D-ribosyltransferase (EC 2.4.2.8), encoded by CDA29555.1.
- GTP + L-Aspartate + IMP → Phosphate + GDP + 2 H+ + Adenylosuccinate in the cytosol. IMP:L-aspartate ligase (GDP-forming) (EC 6.3.4.4), encoded by CDA29626.1.
- Adenylosuccinate ⇌ Fumarate + AMP in the cytosol. N6-(1,2-dicarboxyethyl)AMP AMP-lyase (fumarate-forming) (EC 4.3.2.2), encoded by CDA28371.1 or CDA28371.1.
- SAICAR ⇌ H+ + Fumarate + AICAR in the cytosol. 1-(5'-Phosphoribosyl)-5-amino-4-(N-succinocarboxamide)-imidazole AMP-lyase (EC 4.3.2.2), encoded by CDA28371.1.
- AICAR + PPi + H+ ⇌ 5-Amino-4-imidazolecarboxyamide + PRPP in the cytosol. 1-(5'-Phosphoribosyl)-5-amino-4-imidazolecarboxamide:pyrophosphate phosphoribosyltransferase (EC 2.4.2.7), encoded by CDA28780.1.
- H2O + L-Glutamine + PRPP → 5-Phosphoribosylamine + PPi + L-Glutamate + H+ in the cytosol. 5-phosphoribosylamine:diphosphate phospho-alpha-D-ribosyltransferase (glutamate-amidating) (EC 2.4.2.14), encoded by CDA28709.1 or CDA28370.1.
- ATP + Glycine + 5-Phosphoribosylamine → ADP + Phosphate + H+ + GAR in the cytosol. 5-Phospho-D-ribosylamine:glycine ligase (ADP-forming) (EC 6.3.4.13), encoded by CDA28409.1.
- 10-Formyltetrahydrofolate + GAR ⇌ H+ + Tetrahydrofolate + N-Formyl-GAR in the cytosol. 10-Formyltetrahydrofolate:5'-phosphoribosylglycinamide formyltransferase (EC 2.1.2.2), encoded by CDA28408.1.
- 10-Formyltetrahydrofolate + AICAR ⇌ Tetrahydrofolate + FAICAR in the cytosol. 10-Formyltetrahydrofolate:5'-phosphoribosyl-5-amino-4-imidazolecarboxamide formyltransferase (EC 2.1.2.3), encoded by CDA29178.1.
- H2O + IMP ⇌ FAICAR in the cytosol. IMP 1,2-hydrolase (decyclizing) (EC 2.1.2.3, 3.5.4.10), encoded by CDA29179.1.
- H2O + ATP + L-Glutamine + N-Formyl-GAR → ADP + Phosphate + L-Glutamate + H+ + 5'-Phosphoribosylformylglycinamidine in the cytosol. 5'-Phosphoribosylformylglycinamide:L-glutamine amido-ligase (ADP-forming) (EC 6.3.5.3), encoded by CDA28394.1 and CDA28394.1.
- 5'-Phosphoribosylformylglycinamidine + ATP → AIR + ADP + Phosphate + H+ in the cytosol. 2-(Formamido)-N1-(5-phosphoribosyl)acetamidine cyclo-ligase (ADP-forming) (EC 6.3.3.1), encoded by CDA28407.1.
- H2O + IMP → Phosphate + Inosine in the cytosol. Inosine 5'-monophosphate phosphohydrolase (EC 3.1.3.5, 3.1.3.99), encoded by CDA28070.1.
- Deoxyinosine + Phosphate ⇌ HYXN + deoxyribose-1-phosphate in the cytosol. Deoxyinosine:orthophosphate ribosyltransferase (EC 2.4.2.1, 2.4.2.4), encoded by CDA28742.1.
- Guanosine 3',5'-bis(diphosphate) + H2O → PPi + GDP in the cytosol. guanosine-3',5'-bis(diphosphate) 3'-diphosphohydrolase (EC 3.1.7.2), encoded by CDA28779.1.
- ITP + H2O → PPi + 2 H+ + IMP in the cytosol. Inosine 5'-triphosphate pyrophosphohydrolase (EC 3.6.1.-, 3.6.1.19, 3.6.1.8), encoded by CDA29719.1.
- ATP + AMP + H+ ⇌ 2 ADP in the cytosol. ATP:AMP phosphotransferase (EC 2.7.4.3), encoded by CDA29196.1.
- dGMP + H2O → Deoxyguanosine + Phosphate in the cytosol. 2'-Deoxyguanosine 5'-monophosphate phosphohydrolase (EC 3.1.3.5), encoded by CDA28070.1.
- GTP + trdrd → H2O + dGTP + trdox in the cytosol. 2'-Deoxyguanosine 5'-triphosphate:oxydized-thioredoxin 2'-oxidoreductase (EC 1.17.4.2), encoded by CDA29726.1.
- dGTP + Pyruvate ⇌ dGDP + Phosphoenolpyruvate + H+ in the cytosol. dGTP:pyruvate 2-O-phosphotransferase (EC 2.7.1.40), encoded by CDA29064.1.
- Pyruvate + dATP ⇌ Phosphoenolpyruvate + H+ + dADP in the cytosol. dATP:pyruvate 2-O-phosphotransferase (EC 2.7.1.40), encoded by CDA29064.1.
- dAMP + ATP + H+ ⇌ ADP + dADP in the cytosol. ATP:dAMP phosphotransferase (EC 2.7.4.11, 2.7.4.3), encoded by CDA29196.1.
- ATP + H+ + dGMP ⇌ ADP + dGDP in the cytosol. ATP:(d)GMP phosphotransferase (EC 2.7.4.12, 2.7.4.8), encoded by CDA29703.1.
- AppppA + H2O ⇌ ATP + AMP + H+ in the cytosol. P1,P4-bis(5'-adenosyl)-tetraphosphate adenylohydrolase (EC 3.6.1.17, 3.6.1.61), encoded by CDA28164.1.
- 5-phosphoribosyl-5-carboxyaminoimidazole ⇌ 5'-Phosphoribosyl-4-carboxy-5-aminoimidazole in the cytosol. 5-carboxyamino-1-(5-phospho-D-ribosyl)imidazole carboxymutase (EC 5.4.99.18), encoded by CDA28406.1.
- 5'-Phosphoribosyl-4-carboxy-5-aminoimidazole + ATP + L-Aspartate → SAICAR + ADP + Phosphate + H+ in the cytosol. 1-(5-Phosphoribosyl)-5-amino-4-carboxyimidazole:L-aspartate ligase (ADP-forming) (EC 6.3.2.6), encoded by CDA30023.1.
- ADPribose + H2O → AMP + 2 H+ + ribose-5-phosphate in the cytosol. ADPribose ribophosphohydrolase (EC 3.6.1.-, 3.6.1.13, 3.6.1.21), encoded by CDA29713.1.
- ATP + Sulfate → PPi + APS in the cytosol. ATP:sulfate adenylyltransferase (EC 2.7.7.4), encoded by CDA28556.1.
- Pyruvate + GTP → GDP + Phosphoenolpyruvate + H+ in the cytosol. GTP:pyruvate 2-O-phosphotransferase (EC 2.7.1.40), encoded by CDA29064.1.
- ATP + GTP → Guanosine 5'-triphosphate,3'-diphosphate + AMP + 2 H+ in the cytosol. ATP:GTP 3'-diphosphotransferase (EC 2.7.6.5), encoded by CDA28779.1 or CDA29038.1 or CDA28430.1.
- H2O + GTP → Phosphate + GDP + H+ in the cytosol. GTP phosphohydrolase (vesicle-releasing) (EC 3.6.1.15, 3.6.1.5, 3.6.5.1), encoded by CDA29144.1.
- H2O + dAMP → Phosphate + Deoxyadenosine in the cytosol. 2'-Deoxyadenosine 5'-monophosphate phosphohydrolase (EC 3.1.3.5), encoded by CDA28070.1.
- H2O + H+ + Deoxyadenosine → NH3 + Deoxyinosine in the cytosol. Deoxyadenosine aminohydrolase (EC 3.5.4.4), encoded by CDA28702.1.
- GDP + trdrd → H2O + dGDP + trdox in the cytosol. 2'-Deoxyguanosine 5'-diphosphate:oxidized-thioredoxin 2'-oxidoreductase (EC 1.17.4.1), encoded by CDA28690.1.
- ATP + CO2 + NH3 ⇌ ADP + 2 H+ + Carbamoylphosphate in the cytosol. ATP:carbamate phosphotransferase (EC 2.7.2.2), encoded by CDA29763.1.
- dITP + H2O → dIMP + PPi + 2 H+ in the cytosol. 2'-Deoxyinosine-5'-triphosphate pyrophosphohydrolase (EC 3.6.1.-, 3.6.1.19), encoded by CDA29719.1.
- H2O + H+ + Adenosine → NH3 + Inosine in the cytosol. Adenosine aminohydrolase (EC 3.5.4.4), encoded by CDA28702.1.
- ATP + trdrd → H2O + dATP + trdox in the cytosol. 2'-Deoxyadenosine 5'-triphosphate:oxydized-thioredoxin 2'-oxidoreductase (EC 1.17.4.2), encoded by CDA29726.1.
- 5-Hydroxy-2-oxo-4-ureido-2,5-dihydro-1H-imidazole-5-carboxylate → (R)-Allantoin + CO2 in the cytosol. rxn04457, no gene assigned.
- ATP + GDP → ADP + GTP in the cytosol. ATP:GDP phosphotransferase (EC 2.7.4.6), no gene assigned.

Subsystem: Purine metabolism